Pathway: Microbial metabolism in diverse environments - Streptococcus anginosus C238
KEGG pathway sanc01120
Organism: Streptococcus anginosus C238 (Prokaryotes > Bacteria > Bacilli > Streptococcus)
The steps and any description are KEGG's general ones. This genome's genes are matched to them by orthology.
Class: Pathway map

[Pentose phosphate pathway (Pentose phosphate cycle) (module M00004, complete in this genome)]
(1) beta-D-Glucose 6-phosphate <=> D-Glucono-1,5-lactone 6-phosphate. beta-D-Glucose 6-phosphate + NADP+ <=> D-Glucono-1,5-lactone 6-phosphate + NADPH + H+ (R02736, EC 1.1.1.363, 1.1.1.49). Catalysed by glucose-6-phosphate 1-dehydrogenase: zwf (SANR_0698). Alternatively: beta-D-Glucose 6-phosphate + NAD+ <=> D-Glucono-1,5-lactone 6-phosphate + NADH + H+ (R10907, EC 1.1.1.363). Catalysed by glucose-6-phosphate 1-dehydrogenase: zwf.
(2) D-Glucono-1,5-lactone 6-phosphate <=> 6-Phospho-D-gluconate. D-Glucono-1,5-lactone 6-phosphate + H2O <=> 6-Phospho-D-gluconate (R02035, EC 3.1.1.31). Catalysed by 6-phosphogluconolactonase: SANR_0618.
(3) 6-Phospho-D-gluconate <=> D-Ribulose 5-phosphate. 6-Phospho-D-gluconate + NADP+ <=> D-Ribulose 5-phosphate + CO2 + NADPH + H+ (R01528, EC 1.1.1.44). Catalysed by 6-phosphogluconate dehydrogenase: gnd (SANR_1595). Alternatively: 6-Phospho-D-gluconate + NAD+ <=> D-Ribulose 5-phosphate + CO2 + NADH + H+ (R10221, EC 1.1.1.343). Catalysed by 6-phosphogluconate dehydrogenase: gnd.
(4) D-Ribulose 5-phosphate <=> D-Xylulose 5-phosphate (R01529, EC 5.1.3.1). Catalysed by ribulose-phosphate 3-epimerase: rpe (SANR_1904).
(5) From the product of step 3: D-Ribulose 5-phosphate <=> D-Ribose 5-phosphate. D-Ribose 5-phosphate <=> D-Ribulose 5-phosphate (R01056, EC 5.3.1.6). Catalysed by ribose 5-phosphate isomerase A: rpiA (SANR_1392).
(6) D-Ribose 5-phosphate + D-Xylulose 5-phosphate <=> Sedoheptulose 7-phosphate + D-Glyceraldehyde 3-phosphate. Sedoheptulose 7-phosphate + D-Glyceraldehyde 3-phosphate <=> D-Ribose 5-phosphate + D-Xylulose 5-phosphate (R01641, EC 2.2.1.1). Catalysed by transketolase: tkt (SANR_0244).
(7) Sedoheptulose 7-phosphate + D-Glyceraldehyde 3-phosphate <=> D-Erythrose 4-phosphate + D-Fructose 6-phosphate (R08575, EC 2.2.1.2). Catalysed by transaldolase: fsa (SANR_1432), SANR_1697.
(8) D-Erythrose 4-phosphate + D-Xylulose 5-phosphate <=> D-Fructose 6-phosphate + D-Glyceraldehyde 3-phosphate. D-Fructose 6-phosphate + D-Glyceraldehyde 3-phosphate <=> D-Erythrose 4-phosphate + D-Xylulose 5-phosphate (R01067, EC 2.2.1.1). Catalysed by transketolase: tkt.
(9) D-Fructose 6-phosphate <=> alpha-D-Glucose 6-phosphate. alpha-D-Glucose 6-phosphate <=> D-Fructose 6-phosphate (R13199, EC 5.3.1.9). Catalysed by glucose-6-phosphate isomerase: pgi (SANR_1927).
(10) alpha-D-Glucose 6-phosphate <=> beta-D-Glucose 6-phosphate (R02739, EC 5.3.1.9). Catalysed by glucose-6-phosphate isomerase: pgi.

[Ascorbate degradation, ascorbate => D-xylulose-5P (module M00550, complete in this genome)]
(1) Ascorbate <=> L-Ascorbate 6-phosphate. Protein N(pi)-phospho-L-histidine + Ascorbate <=> Protein histidine + L-Ascorbate 6-phosphate (R07671, EC 2.7.1.194). Catalysed by ascorbate PTS system EIIA or EIIAB component: ptxA (SANR_0238), SANR_1700; ascorbate PTS system EIIB component: SANR_0237, SANR_1699; ascorbate PTS system EIIC component: sgaT (SANR_0236), sgaT1 (SANR_1698).
(2) L-Ascorbate 6-phosphate <=> 3-Dehydro-L-gulonate 6-phosphate. L-Ascorbate 6-phosphate + H2O <=> 3-Dehydro-L-gulonate 6-phosphate (R07677, EC 3.1.1.-). Catalysed by L-ascorbate 6-phosphate lactonase: SANR_0243.
(3) 3-Dehydro-L-gulonate 6-phosphate <=> L-Xylulose 5-phosphate. 3-Dehydro-L-gulonate 6-phosphate + H+ <=> L-Xylulose 5-phosphate + CO2 (R07125, EC 4.1.1.85). Catalysed by 3-dehydro-L-gulonate-6-phosphate decarboxylase: ulaD (SANR_0239).
(4) L-Xylulose 5-phosphate <=> L-Ribulose 5-phosphate. L-Ribulose 5-phosphate <=> L-Xylulose 5-phosphate (R03244, EC 5.1.3.22). Catalysed by L-ribulose-5-phosphate 3-epimerase: sga (SANR_0240).
(5) L-Ribulose 5-phosphate <=> D-Xylulose 5-phosphate (R05850, EC 5.1.3.4). Catalysed by L-ribulose-5-phosphate 4-epimerase: araD (SANR_0241).

[Phosphate acetyltransferase-acetate kinase pathway, acetyl-CoA => acetate (module M00579, complete in this genome)]
(1) Acetyl-CoA <=> Acetyl phosphate. Acetyl-CoA + Orthophosphate <=> CoA + Acetyl phosphate (R00230, EC 2.3.1.8). Catalysed by phosphate acetyltransferase: pta (SANR_0865).
(2) Acetyl phosphate <=> Acetate. ATP + Acetate <=> ADP + Acetyl phosphate (R00315, EC 2.7.2.1). Catalysed by acetate kinase: ackA (SANR_0231).

[Reductive pentose phosphate cycle (Calvin cycle) (module M00165, partly present)]
(1) CO2 + D-Ribulose 1,5-bisphosphate <=> 3-Phospho-D-glycerate. Reaction R00024. No gene is listed for this step.
(2) 3-Phospho-D-glycerate <=> 3-Phospho-D-glyceroyl phosphate. ATP + 3-Phospho-D-glycerate <=> ADP + 3-Phospho-D-glyceroyl phosphate (R01512, EC 2.7.2.3). Catalysed by phosphoglycerate kinase: pgk (SANR_0219).
(3) 3-Phospho-D-glyceroyl phosphate <=> D-Glyceraldehyde 3-phosphate. D-Glyceraldehyde 3-phosphate + Orthophosphate + NAD+ <=> 3-Phospho-D-glyceroyl phosphate + NADH + H+ (R01061, EC 1.2.1.12). Catalysed by glyceraldehyde 3-phosphate dehydrogenase (phosphorylating): gap (SANR_1894).
(4) D-Glyceraldehyde 3-phosphate <=> Glycerone phosphate (R01015, EC 5.3.1.1). Catalysed by triosephosphate isomerase (TIM): tpiA (SANR_1395), SANR_2115.
(5) D-Glyceraldehyde 3-phosphate + Glycerone phosphate <=> D-Fructose 1,6-bisphosphate. D-Fructose 1,6-bisphosphate <=> Glycerone phosphate + D-Glyceraldehyde 3-phosphate (R01068, EC 4.1.2.13). Catalysed by fructose-bisphosphate aldolase, class II: fba (SANR_0352).
(6) D-Fructose 1,6-bisphosphate <=> D-Fructose 6-phosphate. D-Fructose 1,6-bisphosphate + H2O <=> D-Fructose 6-phosphate + Orthophosphate (R00762, EC 3.1.3.11). Catalysed by fructose-1,6-bisphosphatase III: SANR_0754.
(7) D-Fructose 6-phosphate + D-Glyceraldehyde 3-phosphate <=> D-Erythrose 4-phosphate + D-Xylulose 5-phosphate. Reaction R01067 (tkt), as in step 8 of module M00004.
(8) D-Erythrose 4-phosphate + Glycerone phosphate <=> Sedoheptulose 1,7-bisphosphate. Sedoheptulose 1,7-bisphosphate <=> Glycerone phosphate + D-Erythrose 4-phosphate (R01829, EC 4.1.2.13). Catalysed by fructose-bisphosphate aldolase, class II: fba.
(9) From the product of step 7: D-Erythrose 4-phosphate + D-Fructose 6-phosphate <=> Sedoheptulose 7-phosphate + D-Glyceraldehyde 3-phosphate. Reaction R08575 (fsa, SANR_1697), as in step 7 of module M00004.
(10) From the product of step 8: Sedoheptulose 1,7-bisphosphate <=> Sedoheptulose 7-phosphate. Reaction R01845. No gene is listed for this step.
(11) Sedoheptulose 7-phosphate + D-Glyceraldehyde 3-phosphate <=> D-Ribose 5-phosphate + D-Xylulose 5-phosphate. Reaction R01641 (tkt), as in step 6 of module M00004.
(12) D-Ribose 5-phosphate <=> D-Ribulose 5-phosphate. Reaction R01056 (rpiA), as in step 5 of module M00004.
(13) From the product of step 11: D-Xylulose 5-phosphate <=> D-Ribulose 5-phosphate. Reaction R01529 (rpe), as in step 4 of module M00004.
(14) D-Ribulose 5-phosphate <=> D-Ribulose 1,5-bisphosphate. Reaction R01523. No gene is listed for this step.

[Semi-phosphorylative Entner-Doudoroff pathway, gluconate => glycerate-3P (module M00308, partly present)]
(1) D-Gluconic acid <=> 2-Dehydro-3-deoxy-D-gluconate. Reaction R01538. No gene is listed for this step.
(2) 2-Dehydro-3-deoxy-D-gluconate <=> 2-Dehydro-3-deoxy-6-phospho-D-gluconate. ATP + 2-Dehydro-3-deoxy-D-gluconate <=> ADP + 2-Dehydro-3-deoxy-6-phospho-D-gluconate (R01541, EC 2.7.1.45). Catalysed by 2-dehydro-3-deoxygluconokinase: SANR_1715.
(3) 2-Dehydro-3-deoxy-6-phospho-D-gluconate <=> D-Glyceraldehyde 3-phosphate + Pyruvate (R05605, EC 4.1.2.14). Catalysed by 2-dehydro-3-deoxyphosphogluconate aldolase / (4S)-4-hydroxy-2-oxoglutarate aldolase: SANR_1716.
(4) D-Glyceraldehyde 3-phosphate <=> 3-Phospho-D-glyceroyl phosphate. Reaction R01061 (gap), as in step 3 of module M00165.
(5) 3-Phospho-D-glyceroyl phosphate <=> 3-Phospho-D-glycerate. Reaction R01512 (pgk), as in step 2 of module M00165.

[C4-dicarboxylic acid cycle, phosphoenolpyruvate carboxykinase type (module M00170, partly present)]
(1) Phosphoenolpyruvate <=> Oxaloacetate. Orthophosphate + Oxaloacetate <=> H2O + Phosphoenolpyruvate + CO2 (R00345, EC 4.1.1.31). Catalysed by phosphoenolpyruvate carboxylase: ppc (SANR_1422).
(2) Oxaloacetate <=> L-Aspartate. Reaction R00355. No gene is listed for this step.
(3) L-Aspartate <=> Oxaloacetate. Reaction R00355. No gene is listed for this step.
(4) Oxaloacetate <=> Phosphoenolpyruvate. ATP + Oxaloacetate <=> ADP + Phosphoenolpyruvate + CO2 (R00341, EC 4.1.1.49). Catalysed by phosphoenolpyruvate carboxykinase (ATP): pckA (SANR_0470).

[Further reactions]
- Acetyl-CoA <=> Malonyl-CoA. ATP + Acetyl-CoA + HCO3- <=> ADP + Orthophosphate + Malonyl-CoA (R00742, EC 6.4.1.2). Catalysed by acetyl-CoA carboxylase, biotin carboxylase subunit: accC (SANR_0307); acetyl-CoA carboxylase carboxyl transferase subunit alpha: accA (SANR_0309); acetyl-CoA carboxylase carboxyl transferase subunit beta: accD (SANR_0308); acetyl-CoA carboxylase biotin carboxyl carrier protein: accB (SANR_0305).
- Acetoacetyl-CoA <=> Acetyl-CoA. 2 Acetyl-CoA <=> CoA + Acetoacetyl-CoA (R00238, EC 2.3.1.9). Catalysed by acetyl-CoA C-acetyltransferase: SANR_1045.
- Acetaldehyde <=> Acetyl-CoA. Acetaldehyde + CoA + NAD+ <=> Acetyl-CoA + NADH + H+ (R00228, EC 1.2.1.10). Catalysed by acetaldehyde dehydrogenase / alcohol dehydrogenase: adhE (SANR_0083).
- Pyruvate <=> Phosphoenolpyruvate. ATP + Pyruvate + Orthophosphate <=> AMP + Phosphoenolpyruvate + Diphosphate (R00206, EC 2.7.9.1). Catalysed by pyruvate, orthophosphate dikinase: ppdK (SANR_0751).
- 2-Oxoglutarate <=> Isocitrate. Isocitrate + NADP+ <=> 2-Oxoglutarate + CO2 + NADPH + H+ (R00267, EC 1.1.1.42). Catalysed by isocitrate dehydrogenase: icd (SANR_0545).
- Isocitrate <=> cis-Aconitate. Isocitrate <=> cis-Aconitate + H2O (R01900, EC 4.2.1.3). Catalysed by aconitate hydratase A / 2-methylisocitrate dehydratase: acnA (SANR_0543).
- cis-Aconitate <=> Citrate. Citrate <=> cis-Aconitate + H2O (R01325, EC 4.2.1.3). Catalysed by aconitate hydratase A / 2-methylisocitrate dehydratase: acnA.
- Oxaloacetate + Acetyl-CoA <=> Citrate. Citrate + CoA <=> Acetyl-CoA + H2O + Oxaloacetate (R00351, EC 2.3.3.5). Catalysed by 2-methylcitrate synthase: citZ (SANR_0544).
- Isocitrate <=> Oxalosuccinate. Isocitrate + NADP+ <=> Oxalosuccinate + NADPH + H+ (R01899, EC 1.1.1.42). Catalysed by isocitrate dehydrogenase: icd.
- Oxalosuccinate <=> 2-Oxoglutarate. Oxalosuccinate <=> 2-Oxoglutarate + CO2 (R00268, EC 1.1.1.42). Catalysed by isocitrate dehydrogenase: icd.
- 2-Oxoglutarate <=> L-Glutamate. L-Glutamate + NADP+ + H2O <=> 2-Oxoglutarate + Ammonia + NADPH + H+ (R00248, EC 1.4.1.4). Catalysed by glutamate dehydrogenase (NADP+): gdhA (SANR_1835).
- Glutaryl-CoA <=> Crotonoyl-CoA. Glutaryl-CoA + Electron-transferring flavoprotein <=> Crotonoyl-CoA + Reduced electron-transferring flavoprotein + CO2 (R02488, EC 1.3.8.6). Catalysed by glutaryl-CoA dehydrogenase: SANR_1047.
- Glycine <=> L-Serine. 5,10-Methylenetetrahydrofolate + Glycine + H2O <=> Tetrahydrofolate + L-Serine (R00945, EC 2.1.2.1). Catalysed by glycine hydroxymethyltransferase: glyA (SANR_1000).
- D-Glycerate <=> 2-Phospho-D-glycerate. D-Glycerate + ATP <=> 2-Phospho-D-glycerate + ADP (R08572, EC 2.7.1.165). Catalysed by glycerate 2-kinase: SANR_0727.
- 2-Phospho-D-glycerate <=> Phosphoenolpyruvate. 2-Phospho-D-glycerate <=> Phosphoenolpyruvate + H2O (R00658, EC 4.2.1.11). Catalysed by enolase 1/2/3: eno (SANR_1074).
- (3S)-3-Hydroxyadipyl-CoA <=> 3-Oxoadipyl-CoA. (3S)-3-Hydroxyadipyl-CoA + NAD+ <=> 3-Oxoadipyl-CoA + NADH + H+ (R06941, EC 1.1.1.157). Catalysed by 3-hydroxybutyryl-CoA dehydrogenase: hbd (SANR_1046).
- Formate + Tetrahydrofolate <=> 10-Formyltetrahydrofolate. Tetrahydrofolate + Formate + ATP <=> ADP + Orthophosphate + 10-Formyltetrahydrofolate (R00943, EC 6.3.4.3). Catalysed by formate--tetrahydrofolate ligase: fhs (SANR_1216).
- 10-Formyltetrahydrofolate <=> 5,10-Methenyltetrahydrofolate. 5,10-Methenyltetrahydrofolate + H2O <=> 10-Formyltetrahydrofolate + H+ (R01655, EC 3.5.4.9). Catalysed by methylenetetrahydrofolate dehydrogenase (NADP+) / methenyltetrahydrofolate cyclohydrolase: folD (SANR_1530).
- 5,10-Methenyltetrahydrofolate <=> 5,10-Methylenetetrahydrofolate. 5,10-Methylenetetrahydrofolate + NADP+ <=> 5,10-Methenyltetrahydrofolate + NADPH (R01220, EC 1.5.1.5). Catalysed by methylenetetrahydrofolate dehydrogenase (NADP+) / methenyltetrahydrofolate cyclohydrolase: folD.
- 5,10-Methylenetetrahydrofolate <=> 5-Methyltetrahydrofolate. 5-Methyltetrahydrofolate + NAD+ <=> 5,10-Methylenetetrahydrofolate + NADH + H+ (R07168, EC 1.5.1.54). Catalysed by methylenetetrahydrofolate reductase (NADH): metF (SANR_1798).
- L-Aspartate <=> 4-Phospho-L-aspartate. ATP + L-Aspartate <=> ADP + 4-Phospho-L-aspartate (R00480, EC 2.7.2.4). Catalysed by aspartate kinase: lysC (SANR_0296).
- 4-Phospho-L-aspartate <=> L-Aspartate 4-semialdehyde. L-Aspartate 4-semialdehyde + Orthophosphate + NADP+ <=> 4-Phospho-L-aspartate + NADPH + H+ (R02291, EC 1.2.1.11). Catalysed by aspartate-semialdehyde dehydrogenase: asd (SANR_1212).
- D-Fructose 6-phosphate <=> D-Fructose 1,6-bisphosphate. ATP + D-Fructose 6-phosphate <=> ADP + D-Fructose 1,6-bisphosphate (R00756, EC 2.7.1.11). Catalysed by 6-phosphofructokinase 1: pfkA (SANR_0830).
- (Z)-But-2-ene-1,2,3-tricarboxylate <=> (2S,3R)-3-Hydroxybutane-1,2,3-tricarboxylate. (2S,3R)-3-Hydroxybutane-1,2,3-tricarboxylate <=> (Z)-But-2-ene-1,2,3-tricarboxylate + H2O (R04425, EC 4.2.1.99). Catalysed by aconitate hydratase A / 2-methylisocitrate dehydratase: acnA.
- Pyruvate <=> Phosphoenolpyruvate. ATP + Pyruvate <=> ADP + Phosphoenolpyruvate (R00200, EC 2.7.1.40). Catalysed by pyruvate kinase: pyk (SANR_0831).
- Pyruvate <=> Acetyl-CoA. Pyruvate + CoA + NAD+ <=> Acetyl-CoA + CO2 + NADH + H+ (R00209, EC 1.2.1.104). Catalysed by pyruvate dehydrogenase E1 component subunit alpha: acoA (SANR_1028); pyruvate dehydrogenase E1 component subunit beta: acoB (SANR_1027); dihydrolipoyl dehydrogenase: acoL (SANR_1025); pyruvate dehydrogenase E2 component (dihydrolipoyllysine-residue acetyltransferase): acoC (SANR_1026).
- Pyruvate <=> Acetyl-CoA. Acetyl-CoA + Formate <=> CoA + Pyruvate (R00212, EC 2.3.1.54). Catalysed by formate C-acetyltransferase: pfl (SANR_0196).
- (S)-3-Hydroxybutanoyl-CoA <=> Acetoacetyl-CoA. (S)-3-Hydroxybutanoyl-CoA + NADP+ <=> Acetoacetyl-CoA + NADPH + H+ (R01976, EC 1.1.1.157). Catalysed by 3-hydroxybutyryl-CoA dehydrogenase: hbd.
- 2-Oxoglutarate <=> Succinyl-CoA. 2-Oxoglutarate + CoA + NAD+ <=> Succinyl-CoA + CO2 + NADH + H+ (R08549, EC 1.2.1.105). Catalysed by dihydrolipoyl dehydrogenase: acoL.
- D-Ribose 5-phosphate <=> 5-Phospho-alpha-D-ribose 1-diphosphate. ATP + D-Ribose 5-phosphate <=> AMP + 5-Phospho-alpha-D-ribose 1-diphosphate (R01049, EC 2.7.6.1). Catalysed by ribose-phosphate pyrophosphokinase: prs1 (SANR_0041), SANR_0860.
- L-Serine <=> O-Acetyl-L-serine. L-Serine + Acetyl-CoA <=> O-Acetyl-L-serine + CoA (R00586, EC 2.3.1.30). Catalysed by serine O-acetyltransferase: cysE (SANR_1747).
- Hydrogen sulfide + O-Acetyl-L-serine <=> Acetate + L-Cysteine. O-Acetyl-L-serine + Hydrogen sulfide <=> L-Cysteine + Acetate (R00897, EC 2.5.1.47). Catalysed by cysteine synthase: cysK (SANR_0436).
- L-Serine <=> 5,10-Methylenetetrahydromethanopterin. L-Serine + 5,6,7,8-Tetrahydromethanopterin <=> 5,10-Methylenetetrahydromethanopterin + Glycine + H2O (R09099, EC 2.1.2.1). Catalysed by glycine hydroxymethyltransferase: glyA.
- 2-Phospho-D-glycerate <=> 3-Phospho-D-glycerate (R01518, EC 5.4.2.11). Catalysed by 2,3-bisphosphoglycerate-dependent phosphoglycerate mutase: gpmA (SANR_1513); 2,3-bisphosphoglycerate-dependent phosphoglycerate mutase: SANR_0821.
- alpha-D-Glucose 6-phosphate <=> beta-D-Fructose 6-phosphate (R02740, EC 5.3.1.9). Catalysed by glucose-6-phosphate isomerase: pgi.
- Ammonia <=> L-Glutamine. ATP + L-Glutamate + Ammonia <=> ADP + Orthophosphate + L-Glutamine (R00253, EC 6.3.1.2). Catalysed by glutamine synthetase: glnA (SANR_0222).
- 3'-Phosphoadenylyl sulfate <=> Adenylyl sulfate. 3'-Phosphoadenylyl sulfate + H2O <=> Adenylyl sulfate + Orthophosphate (R00508, EC 3.1.3.7). Catalysed by bifunctional oligoribonuclease and PAP phosphatase NrnA: SANR_1449.
- O-Succinyl-L-homoserine + Hydrogen sulfide <=> L-Homocysteine + Succinate (R01288, EC 2.5.1.48). Catalysed by cystathionine gamma-synthase: metB (SANR_0483).
- Carbamoyl phosphate <=> Ammonia + CO2. ATP + Ammonia + HCO3- <=> ADP + Carbamoyl phosphate + H2O (R00150, EC 2.7.2.2). Catalysed by carbamate kinase: arcC (SANR_0574).
- D-Glucose 1-phosphate <=> UDP-glucose. UTP + D-Glucose 1-phosphate <=> Diphosphate + UDP-glucose (R00289, EC 2.7.7.9). Catalysed by UTP--glucose-1-phosphate uridylyltransferase: galU (SANR_1886).
- O-Phospho-L-serine <=> L-Serine. O-Phospho-L-serine + H2O <=> L-Serine + Orthophosphate (R00582, EC 3.1.3.3). Catalysed by phosphoserine phosphatase: serB (SANR_0726).
- Ethanol <=> Acetaldehyde. Ethanol + NAD+ <=> Acetaldehyde + NADH + H+ (R00754, EC 1.1.1.1). Catalysed by acetaldehyde dehydrogenase / alcohol dehydrogenase: adhE; alcohol dehydrogenase, propanol-preferring: adhP (SANR_0316).
- D-Fructose 1-phosphate <=> Glycerone phosphate. D-Fructose 1-phosphate <=> Glycerone phosphate + D-Glyceraldehyde (R02568, EC 4.1.2.13). Catalysed by fructose-bisphosphate aldolase, class II: fba.
- alpha-D-Glucose <=> beta-D-Glucose (R01602, EC 5.1.3.3). Catalysed by aldose 1-epimerase: galM (SANR_0075).
- beta-D-Glucose <=> beta-D-Glucose 6-phosphate. ATP + beta-D-Glucose <=> ADP + beta-D-Glucose 6-phosphate (R01600, EC 2.7.1.2). Catalysed by glucokinase: glcK (SANR_1125).
- alpha-D-Glucose <=> alpha-D-Glucose 6-phosphate. ATP + alpha-D-Glucose <=> ADP + alpha-D-Glucose 6-phosphate (R01786, EC 2.7.1.2). Catalysed by glucokinase: glcK.
- D-Glucose 1-phosphate <=> alpha-D-Glucose 6-phosphate (R00959, EC 5.4.2.2). Catalysed by phosphoglucomutase: SANR_0791, pgm (SANR_1220).
- Butanal <=> Butanoyl-CoA. Butanal + CoA + NAD+ <=> Butanoyl-CoA + NADH + H+ (R01172, EC 1.2.1.10). Catalysed by acetaldehyde dehydrogenase / alcohol dehydrogenase: adhE.
- Benzoyl phosphate <=> Benzoate. Benzoyl phosphate + H2O <=> Benzoate + Orthophosphate (R01421, EC 3.6.1.7). Catalysed by acylphosphatase: acyP (SANR_1573).
- L-Homoserine <=> O-Phospho-L-homoserine. ATP + L-Homoserine <=> ADP + O-Phospho-L-homoserine (R01771, EC 2.7.1.39). Catalysed by homoserine kinase: thrB (SANR_1140).
- O-Phospho-L-homoserine <=> L-Threonine. O-Phospho-L-homoserine + H2O <=> L-Threonine + Orthophosphate (R01466, EC 4.2.3.1). Catalysed by threonine synthase: thrC (SANR_0106).
- L-Homoserine <=> L-Aspartate 4-semialdehyde. L-Homoserine + NAD+ <=> L-Aspartate 4-semialdehyde + NADH + H+ (R01773, EC 1.1.1.3). Catalysed by homoserine dehydrogenase: hom (SANR_1141).
- L-Homoserine <=> L-Aspartate 4-semialdehyde. L-Homoserine + NADP+ <=> L-Aspartate 4-semialdehyde + NADPH + H+ (R01775, EC 1.1.1.3). Catalysed by homoserine dehydrogenase: hom.
- L-Homoserine <=> O-Succinyl-L-homoserine. Succinyl-CoA + L-Homoserine <=> CoA + O-Succinyl-L-homoserine (R01777, EC 2.3.1.46). Catalysed by homoserine O-succinyltransferase/O-acetyltransferase: metA (SANR_0657).
- L-Rhamnulose 1-phosphate <=> (S)-Lactaldehyde + Glycerone phosphate. L-Rhamnulose 1-phosphate <=> Glycerone phosphate + (S)-Lactaldehyde (R02263, EC 4.1.2.19). Catalysed by rhamnulose-1-phosphate aldolase: rhaD (SANR_0207).
- (S)-Lactate <=> Pyruvate. (S)-Lactate + NAD+ <=> Pyruvate + NADH + H+ (R00703, EC 1.1.1.27). Catalysed by L-lactate dehydrogenase: ldh (SANR_1051), hdhL (SANR_1378).
- N-Succinyl-LL-2,6-diaminoheptanedioate <=> LL-2,6-Diaminoheptanedioate. N-Succinyl-LL-2,6-diaminoheptanedioate + H2O <=> Succinate + LL-2,6-Diaminoheptanedioate (R02734, EC 3.5.1.18). Catalysed by succinyl-diaminopimelate desuccinylase: SANR_1628.
- meso-2,6-Diaminoheptanedioate <=> L-Lysine. meso-2,6-Diaminoheptanedioate <=> L-Lysine + CO2 (R00451, EC 4.1.1.20). Catalysed by diaminopimelate decarboxylase: lysA (SANR_1569).
- D-Fructose <=> D-Fructose 1-phosphate. Protein N(pi)-phospho-L-histidine + D-Fructose <=> Protein histidine + D-Fructose 1-phosphate (R03232, EC 2.7.1.202). Catalysed by fructose PTS system EIIBC or EIIC component: fruA (SANR_0796).
- 2-Carboxy-2,5-dihydro-5-oxofuran-2-acetate <=> 2-Oxo-2,3-dihydrofuran-5-acetate. 2-Carboxy-2,5-dihydro-5-oxofuran-2-acetate <=> 2-Oxo-2,3-dihydrofuran-5-acetate + CO2 (R03470, EC 4.1.1.44). Catalysed by 4-carboxymuconolactone decarboxylase: SANR_1938.
- 2,3,4,5-Tetrahydrodipicolinate <=> (2S,4S)-4-Hydroxy-2,3,4,5-tetrahydrodipicolinate. 2,3,4,5-Tetrahydrodipicolinate + NAD+ + H2O <=> (2S,4S)-4-Hydroxy-2,3,4,5-tetrahydrodipicolinate + NADH + H+ (R04198, EC 1.17.1.8). Catalysed by 4-hydroxy-tetrahydrodipicolinate reductase: dapB (SANR_0799).
- 2,3,4,5-Tetrahydrodipicolinate <=> (2S,4S)-4-Hydroxy-2,3,4,5-tetrahydrodipicolinate. 2,3,4,5-Tetrahydrodipicolinate + NADP+ + H2O <=> (2S,4S)-4-Hydroxy-2,3,4,5-tetrahydrodipicolinate + NADPH + H+ (R04199, EC 1.17.1.8). Catalysed by 4-hydroxy-tetrahydrodipicolinate reductase: dapB.
- 2,3,4,5-Tetrahydrodipicolinate <=> N-Succinyl-2-L-amino-6-oxoheptanedioate. Succinyl-CoA + 2,3,4,5-Tetrahydrodipicolinate + H2O <=> CoA + N-Succinyl-2-L-amino-6-oxoheptanedioate (R04365, EC 2.3.1.117). Catalysed by 2,3,4,5-tetrahydropyridine-2,6-dicarboxylate N-succinyltransferase: dapD (SANR_0209).
- trans-3-Chloro-2-propene-1-ol <=> trans-3-Chloroallyl aldehyde. trans-3-Chloro-2-propene-1-ol + NAD+ <=> trans-3-Chloroallyl aldehyde + NADH + H+ (R05233, EC 1.1.1.1). Catalysed by acetaldehyde dehydrogenase / alcohol dehydrogenase: adhE; alcohol dehydrogenase, propanol-preferring: adhP.
- cis-3-Chloro-2-propene-1-ol <=> cis-3-Chloroallyl aldehyde. cis-3-Chloro-2-propene-1-ol + NAD+ <=> cis-3-Chloroallyl aldehyde + NADH + H+ (R05234, EC 1.1.1.1). Catalysed by acetaldehyde dehydrogenase / alcohol dehydrogenase: adhE; alcohol dehydrogenase, propanol-preferring: adhP.
- 1-Hydroxymethylnaphthalene <=> 1-Naphthaldehyde. 1-Hydroxymethylnaphthalene + NAD+ <=> 1-Naphthaldehyde + NADH + H+ (R06917, EC 1.1.1.1). Catalysed by acetaldehyde dehydrogenase / alcohol dehydrogenase: adhE; alcohol dehydrogenase, propanol-preferring: adhP.
- (2-Naphthyl)methanol <=> 2-Naphthaldehyde. (2-Naphthyl)methanol + NAD+ <=> 2-Naphthaldehyde + NADH + H+ (R06927, EC 1.1.1.1). Catalysed by acetaldehyde dehydrogenase / alcohol dehydrogenase: adhE; alcohol dehydrogenase, propanol-preferring: adhP.
- 3-Hydroxy-5-oxohexanoate <=> 3-Hydroxy-5-oxohexanoyl-CoA. 3-Hydroxy-5-oxohexanoate + Acetyl-CoA <=> 3-Hydroxy-5-oxohexanoyl-CoA + Acetate (R07832, EC 2.8.3.8). Catalysed by acetate CoA/acetoacetate CoA-transferase alpha subunit: ctfA (SANR_1043); acetate CoA/acetoacetate CoA-transferase beta subunit: cftB (SANR_1042).

[Modules complete in this genome]
- Pentose phosphate pathway (Pentose phosphate cycle) (M00004)
- Pentose phosphate pathway, oxidative phase, glucose-6P => ribulose-5P (M00006)
- Pentose phosphate pathway, non-oxidative phase, fructose-6P => ribose-5P (M00007)
- Ascorbate degradation, ascorbate => D-xylulose-5P (M00550)
- Phosphate acetyltransferase-acetate kinase pathway, acetyl-CoA => acetate (M00579)
